Dioxin degradation in Chromobacterium violaceum (strain ATCC 12472 / DSM 30191 / JCM 1249 / NBRC 12614 / NCIMB 9131 / NCTC 9757)
Subsystem of Path2Models BMID000000140220, a genome-scale metabolic model of Chromobacterium violaceum (strain ATCC 12472 / DSM 30191 / JCM 1249 / NBRC 12614 / NCIMB 9131 / NCTC 9757). It holds 6 reactions and 3 genes.
The model assigns no subsystems; reactions are grouped by the KEGG pathway of their KEGG reaction, so a group may be only a fragment of its pathway. Arrows are two-way because the pipeline did not curate directions.

1. acetaldehyde:NAD+ oxidoreductase (CoA-acetylating) (MNXR353_i), EC 1.2.1.10
   H(+) + NADH(2-) + acetyl-CoA(4-) <-> CoA + acetaldehyde + NAD(+)  (intracellular)
   Genes: adhE or MetaCyc_GHUD_4196_MONOMER

2. Biphenyl-2,3-diol:oxygen 1,2-oxidoreductase (decyclizing) (MNXR56773_i), EC 1.13.11.39
   H(+) + 2,6-Dioxo-6-phenylhexa-3-enoate <-> biphenyl-2,3-diol + dioxygen  (intracellular)
   Genes: MetaCyc_GHUD_246_MONOMER

3. 9H-carbazole,NADPH:oxygen oxidoreductase (2,3-hydroxylating) (MNXR9208_i), EC 1.14.12.22
   H(+) + 9H-carbazole + dioxygen + NADPH <-> 2'-aminobiphenyl-2,3-diol + NADP(+)  (intracellular)

4. R05415 (MNXR59844_i), EC 1.13.11.-, 1.13.11.39
   H(+) + 2-Hydroxy-6-oxo-(2'-aminophenyl)-hexa-2,4-dienoate <-> 2'-aminobiphenyl-2,3-diol + dioxygen  (intracellular)
   Genes: MetaCyc_GHUD_246_MONOMER

5. 2-hydroxy-6-oxo-(2'-aminophenyl)-hexa-2,4-dienoate benzoylhydrolase (MNXR59834_i), EC 3.7.1.-, 3.7.1.13
   H2O + 2-Hydroxy-6-oxo-(2'-aminophenyl)-hexa-2,4-dienoate <-> H(+) + anthranilate + 2-Hydroxy-2,4-pentadienoate  (intracellular)

6. 4-Oxalocrotonate carboxy-lyase (MNXR59375_i), EC 4.1.1.77
   H(+) + (3E)-2-oxohex-3-enedioate <-> CO(2) + 2-Hydroxy-2,4-pentadienoate  (intracellular)

Genes: adhE, MetaCyc_GHUD_4196_MONOMER, MetaCyc_GHUD_246_MONOMER